Chlorocyclohexane and chlorobenzene degradation in Streptobacillus moniliformis
Subsystem of 34105.52 (emmamglass/Bacterial_Pathogens_GENRE_Database), a genome-scale metabolic model of Streptobacillus moniliformis. It holds 6 reactions and 2 genes.
The model file names no subsystems; reactions are grouped by the subsystem or pathway that their identifiers have in BiGG, VMH, KEGG or MetaCyc, so a group may be only a fragment of its pathway.
The model names genes by KEGG entries, such as bcir:C2I06_20200. These are probably homologs, not this organism's own genes.

1. Chloroacetic acid halidohydrolase, EC 3.8.1.2, 3.8.1.3
   Chloroacetic acid + H2O ⇌ Cl- + Glycolate + H+  (cytosol)
   Genes: bcir:C2I06_20200

2. 4-carboxymethylenebut-2-en-4-olide lactonohydrolase, EC 3.1.1.45
   trans-4-Carboxymethylenebut-2-en-4-olide + H2O ⇌ Maleylacetate + H+  (cytosol)
   Genes: bop:AXW83_24190

3. 4-Carboxymethylenebut-2-en-4-olide lactonohydrolase, EC 3.1.1.45
   4-Carboxymethylenebut-2-en-4-olide + H2O ⇌ H+ + Maleylacetate  (cytosol)
   Genes: bop:AXW83_24190

4. 4-carboxymethylenebut-2-en-4-olide lactonohydrolase, EC 3.1.1.45
   2,5-Dichloro-carboxymethylenebut-2-en-4-olide + H2O → 2,5-Dichloro-4-oxohex-2-enedioate + H+  (cytosol)
   Genes: bop:AXW83_24190

5. 2,3,5-trichlorodienelactone lactonohydrolase, EC 3.1.1.45
   2,3,5-Trichlorodienelactone + H2O → 2,3,5-Trichloromaleylacetate + H+  (cytosol)
   Genes: bop:AXW83_24190

6. Protoanemonin lactonohydrolase, EC 3.1.1.45
   Protoanemonin + H2O ⇌ cis-Acetylacrylate + H+  (cytosol)
   Genes: bop:AXW83_24190

Genes: bcir:C2I06_20200, bop:AXW83_24190